Reactions with no subsystem in Bifidobacterium actinocoloniiforme DSM 22766 (part 2 of 2)
Subsystem of KBase model GCF_001263395.1, a genome-scale metabolic model of Bifidobacterium actinocoloniiforme DSM 22766. It holds 180 reactions and 135 genes.

- H2O + Diisoheptadecanoylphosphatidylglycerophosphate → Phosphate + H+ + Diisoheptadecanoylphosphatidylglycerol in the cytosol. isoheptadecanoyl-Phosphatidylglycerophosphate phosphohydrolase (EC 3.1.3.27), no gene assigned.
- 2 Diisoheptadecanoylphosphatidylglycerol → Glycerol + Isoheptadecanoylcardiolipin (B. subtilis) in the cytosol. isoheptadecanoyl-cardiolipin synthase, no gene assigned.
- L-Serine + CDP-1,2-diisoheptadecanoylglycerol → CMP + 2 H+ + Diisoheptadecanoylphosphatidylserine in the cytosol. isoheptadecanoyl-CDPdiacylglycerol-serine O-phosphatidyltransferase (EC 2.7.8.8), no gene assigned.
- 2 H+ + Diisoheptadecanoylphosphatidylserine → CO2 + Diisoheptadecanoylphosphatidylethanolamine in the cytosol. isoheptadecanoyl-phosphatidylserine decarboxylase (EC 4.1.1.65), no gene assigned.
- ADP + 1,2-diisoheptadecanoyl-sn-glycerol 3-phosphate → ATP + 1,2-Diisoheptadecanoyl-sn-glycerol in the cytosol. isoheptadecanoyl-Diacylglycerol kinase (EC 2.7.1.107), no gene assigned.
- UDP-glucose + 1,2-Diisoheptadecanoyl-sn-glycerol → UDP + Monoglucosyl-1,2 diisoheptadecanoylglycerol in the cytosol. isoheptadecanoyl-UDP-glucosyltransferase (monoglucosyl), no gene assigned.
- UDP-glucose + Monoglucosyl-1,2 diisoheptadecanoylglycerol → UDP + Diglucosyl-1,2 diisoheptadecanoylglycerol in the cytosol. isoheptadecanoyl-UDP-glucosyltransferase (diglucosyl), no gene assigned.
- 24 CDPglycerol + Diglucosyl-1,2 diisoheptadecanoylglycerol → 24 CMP + 24 H+ + Isoheptadecanoyllipoteichoic acid (n=24), linked, unsubstituted in the cytosol. isoheptadecanoyl-lipoteichoic acid synthesis (n=24), linked, unsubstituted (EC 2.7.8.12), no gene assigned.
- 24 UDP-N-acetylglucosamine + Isoheptadecanoyllipoteichoic acid (n=24), linked, unsubstituted ⇌ 24 UDP + Isoheptadecanoyllipoteichoic acid (n=24), linked, N-acetyl-D-glucosamine in the cytosol. isoheptadecanoyl-lipoteichoic acid synthesis (n=24), linked, N-acetylglucosamine substituted (EC 2.7.8.-), encoded by AB656_RS03820.
- 24 UDP-glucose + Isoheptadecanoyllipoteichoic acid (n=24), linked, unsubstituted → 24 UDP + Isoheptadecanoyllipoteichoic acid (n=24), linked, glucose substituted in the cytosol. isoheptadecanoyl-lipoteichoic acid synthesis (n=24), linked, glucose substituted (EC 2.4.1.52), no gene assigned.
- 24 ATP + 24 D-Alanine + Isoheptadecanoyllipoteichoic acid (n=24), linked, unsubstituted → 24 PPi + 24 AMP + 48 H+ + Isoheptadecanoyllipoteichoic acid (n=24), linked, D-alanine substituted in the cytosol. isoheptadecanoyl-lipoteichoic acid synthesis (n=24), unlinked, D-alanine substituted, no gene assigned.
- Glycerol-3-phosphate + fa11coa → CoA + 1-isoheptadecanoyl-sn-glycerol 3-phosphate in the cytosol. isoheptadecanoyl-glycerol-3-phosphate O-acyltransferase (EC 2.3.1.15), no gene assigned.
- ATP + CoA + fa3 → PPi + AMP + fa3coa in the cytosol. FACOAL150(ISO) (EC 6.2.1.3), encoded by AB656_RS01960 and AB656_RS01865.
- fa3coa + 1-isopentadecanoyl-sn-glycerol 3-phosphate → CoA + H+ + 1,2-diisopentadecanoyl-sn-glycerol 3-phosphate in the cytosol. isopentadecanoyl-1-acylglycerol-3-phosphate O-acyltransferase (EC 2.3.1.51), encoded by AB656_RS02780 and AB656_RS07195.
- CTP + 1,2-diisopentadecanoyl-sn-glycerol 3-phosphate ⇌ PPi + H+ + CDP-1,2-diisopentadecanoylglycerol in the cytosol. isopentadecanoyl-phosphatidate cytidylyltransferase (EC 2.7.7.41), encoded by AB656_RS01990.
- Glycerol-3-phosphate + CDP-1,2-diisopentadecanoylglycerol ⇌ CMP + Diisopentadecanoylphosphatidylglycerophosphate in the cytosol. isopentadecanoyl-CDPdiacylglycerol:sn-glycerol-3-phosphate 3-phosphatidyltransferase (EC 2.7.8.5), encoded by AB656_RS02010 and AB656_RS02215 and AB656_RS02825.
- NAD + Dihydrolipoamide ⇌ NADH + H+ + Lipoamide in the cytosol. Dihydrolipoamide:NAD+ oxidoreductase (EC 1.8.1.4), encoded by AB656_RS03285.
- 24 UDP-N-acetylglucosamine + Isohexadecanoyllipoteichoic acid (n=24), linked, unsubstituted ⇌ 24 UDP + Isohexadecanoyllipoteichoic acid (n=24), linked, N-acetyl-D-glucosamine in the cytosol. isohexadecanoyl-lipoteichoic acid synthesis (n=24), linked, N-acetylglucosamine substituted (EC 2.7.8.-), encoded by AB656_RS03820.
- H+ + Myristoyl-CoA + 1-tetradecanoyl-sn-glycerol 3-phosphate → CoA + 1,2-ditetradecanoyl-sn-glycerol 3-phosphate in the cytosol. myristoyl-1-acylglycerol-3-phosphate O-acyltransferase (EC 2.3.1.51), encoded by AB656_RS02780 and AB656_RS07195.
- H2O + 5-Hydroxyisourate → CO2 + H+ + Allantoin in the cytosol. rxn04133, no gene assigned.
- 24 UDP-N-acetylglucosamine + Myristoyllipoteichoic acid (n=24), linked, unsubstituted ⇌ 24 UDP + Myristoyllipoteichoic acid (n=24), linked, N-acetyl-D-glucosamine in the cytosol. myristoyl-lipoteichoic acid synthesis (n=24), linked, N-acetylglucosamine substituted (EC 2.7.8.-), encoded by AB656_RS03820.
- 24 UDP-N-acetylglucosamine + Isotetradecanoyllipoteichoic acid (n=24), linked, unsubstituted ⇌ 24 UDP + Isotetradecanoyllipoteichoic acid (n=24), linked, N-acetyl-D-glucosamine in the cytosol. isotetradecanoyl-lipoteichoic acid synthesis (n=24), linked, N-acetylglucosamine substituted (EC 2.7.8.-), encoded by AB656_RS03820.
- Palmitoyl-CoA + 1-hexadecanoyl-sn-glycerol 3-phosphate → CoA + 1,2-dihexadecanoyl-sn-glycerol 3-phosphate in the cytosol. palmitoyl-1-acylglycerol-3-phosphate O-acyltransferase (EC 2.3.1.51), encoded by AB656_RS02780 and AB656_RS07195.
- O2 + 2 2-Octaprenylphenol → 2 2-Octaprenyl-6-hydroxyphenol in the cytosol. 2-octaprenylphenol hydroxylase, no gene assigned.
- 2 H2O + 2 Tiglyl-CoA → O2 + 2 2-Methylbutyryl-CoA in the cytosol. (S)-2-methylbutanoyl-CoA:oxygen 2,3-oxidoreductase (EC 1.3.99.2), no gene assigned.
- 2-Methylbutyryl-CoA + ACP → CoA + H+ + 2-methylbutyryl-ACP in the cytosol. 2-methylbutanoyl-CoA:[acyl-carrier-protein] transferase (EC 2.3.1.0), no gene assigned.
- Malonyl-acyl-carrierprotein- + 2-methylbutyryl-ACP → CO2 + ACP + 4-methyl-3-oxo-hexanoyl-ACP in the cytosol. 4-methyl-3-oxo-hexanoyl-ACP:malonyl-[acyl-carrier-protein] C-acyltransferase (decarboxylating) (EC 2.3.1.0), no gene assigned.
- Isovaleryl-CoA + ACP → CoA + H+ + isovaleryl-ACP in the cytosol. 3-methylbutanoyl-CoA:[acyl-carrier-protein] transferase (EC 2.3.1.0), no gene assigned.
- Malonyl-acyl-carrierprotein- + isovaleryl-ACP → CO2 + ACP + 5-methyl-3-oxo-hexanoyl-ACP in the cytosol. 3-methylbutanoyl-ACP:malonyl-[acyl-carrier-protein] C-acyltransferase (decarboxylating) (EC 2.3.1.0), no gene assigned.
- NADPH + H+ + 5-methyl-3-oxo-hexanoyl-ACP → NADP + 5-methyl-3-hydroxy-hexanoyl-ACP in the cytosol. 5-methyl-3-oxo-hexanoyl-ACP:NADP+ oxidoreductase (EC 1.1.1.0), no gene assigned.
- 5-methyl-3-hydroxy-hexanoyl-ACP → H2O + 5-methyl-trans-hex-2-enoyl-ACP in the cytosol. 5-methyl-3-hydroxy-hexanoyl-ACP hydro-lyase (EC 4.2.1.0), no gene assigned.
- NADPH + H+ + 5-methyl-trans-hex-2-enoyl-ACP → NADP + 5-methyl-hexanoyl-ACP in the cytosol. 5-methyl-trans-hex-2-enoyl-ACP:NADP+ oxidoreductase (A-specific) (EC 1.3.1.0), no gene assigned.
- Malonyl-acyl-carrierprotein- + 5-methyl-hexanoyl-ACP → CO2 + ACP + 7-methyl-3-oxo-octanoyl-ACP in the cytosol. 5-methyl-hexanoyl-ACP:malonyl-[acyl-carrier-protein] C-acyltransferase (decarboxylating) (EC 2.3.1.0), no gene assigned.
- NADPH + H+ + 7-methyl-3-oxo-octanoyl-ACP → NADP + 7-methyl-3-hydroxy-octanoyl-ACP in the cytosol. 7-methyl-3-oxo-octanoyl-ACP:NADP+ oxidoreductase (EC 1.1.1.0), no gene assigned.
- 7-methyl-3-hydroxy-octanoyl-ACP → H2O + 7-methyl-trans-oct-2-enoyl-ACP in the cytosol. 7-methyl-3-hydroxy-octanoyl-ACP hydro-lyase (EC 4.2.1.0), no gene assigned.
- NADPH + H+ + 7-methyl-trans-oct-2-enoyl-ACP → NADP + 7-methyl-octanoyl-ACP in the cytosol. 7-methyl-trans-oct-2-enoyl-ACP:NADP+ oxidoreductase (A-specific) (EC 1.3.1.0), no gene assigned.
- Malonyl-acyl-carrierprotein- + 7-methyl-octanoyl-ACP → CO2 + ACP + 9-methyl-3-oxo-decanoyl-ACP in the cytosol. 7-methyl-octanoyl-ACP:malonyl-[acyl-carrier-protein] C-acyltransferase (decarboxylating) (EC 2.3.1.0), no gene assigned.
- NADPH + H+ + 9-methyl-3-oxo-decanoyl-ACP → NADP + 9-methyl-3-hydroxy-decanoyl-ACP in the cytosol. 9-methyl-3-oxo-decanoyl-ACP:NADP+ oxidoreductase (EC 1.1.1.0), no gene assigned.
- 9-methyl-3-hydroxy-decanoyl-ACP → H2O + 9-methyl-trans-dec-2-enoyl-ACP in the cytosol. 9-methyl-3-hydroxy-decanoyl-ACP hydro-lyase (EC 4.2.1.0), no gene assigned.
- NADPH + H+ + 9-methyl-trans-dec-2-enoyl-ACP → NADP + 9-methyl-decanoyl-ACP in the cytosol. 9-methyl-trans-dec-2-enoyl-ACP:NADP+ oxidoreductase (A-specific) (EC 1.3.1.0), no gene assigned.
- Malonyl-acyl-carrierprotein- + 9-methyl-decanoyl-ACP → CO2 + ACP + 11-methyl-3-oxo-dodecanoyl-ACP in the cytosol. 9-methyl-decanoyl-ACP:malonyl-[acyl-carrier-protein] C-acyltransferase (decarboxylating) (EC 2.3.1.0), no gene assigned.
- NADPH + H+ + 11-methyl-3-oxo-dodecanoyl-ACP → NADP + 11-methyl-3-hydroxy-dodecanoyl-ACP in the cytosol. 11-methyl-3-oxo-dodecanoyl-ACP:NADP+ oxidoreductase (EC 1.1.1.0), no gene assigned.
- 11-methyl-3-hydroxy-dodecanoyl-ACP → H2O + 11-methyl-trans-dodec-2-enoyl-ACP in the cytosol. 11-methyl-3-hydroxy-dodecanoyl-ACP hydro-lyase (EC 4.2.1.0), no gene assigned.
- NADPH + H+ + 11-methyl-trans-dodec-2-enoyl-ACP → NADP + 11-methyl-dodecanoyl-ACP in the cytosol. 11-methyl-trans-dodec-2-enoyl-ACP:NADP+ oxidoreductase (A-specific) (EC 1.3.1.0), no gene assigned.
- Malonyl-acyl-carrierprotein- + 11-methyl-dodecanoyl-ACP → CO2 + ACP + 13-methyl-3-oxo-tetra-decanoyl-ACP in the cytosol. 11-methyl-dodecanoyl-ACP:malonyl-[acyl-carrier-protein] C-acyltransferase (decarboxylating) (EC 2.3.1.0), no gene assigned.
- NADPH + H+ + 13-methyl-3-oxo-tetra-decanoyl-ACP → NADP + 13-methyl-3-hydroxy-tetra-decanoyl-ACP in the cytosol. 13-methyl-3-oxo-tetra-decanoyl-ACP:NADP+ oxidoreductase (EC 1.1.1.0), no gene assigned.
- 13-methyl-3-hydroxy-tetra-decanoyl-ACP → H2O + 13-methyl-trans-tetra-dec-2-enoyl-ACP in the cytosol. 13-methyl-3-hydroxy-tetra-decanoyl-ACP hydro-lyase (EC 4.2.1.0), no gene assigned.
- NADPH + H+ + 13-methyl-trans-tetra-dec-2-enoyl-ACP → NADP + 13-methyl-tetra-decanoyl-ACP in the cytosol. 13-methyl-trans-tetra-dec-2-enoyl-ACP:NADP+ oxidoreductase (A-specific) (EC 1.3.1.0), no gene assigned.
- Malonyl-acyl-carrierprotein- + 13-methyl-tetra-decanoyl-ACP → CO2 + ACP + 15-methyl-3-oxo-hexa-decanoyl-ACP in the cytosol. 13-methyl-tetra-decanoyl-ACP:malonyl-[acyl-carrier-protein] C-acyltransferase (decarboxylating) (EC 2.3.1.0), no gene assigned.
- NADPH + H+ + 15-methyl-3-oxo-hexa-decanoyl-ACP → NADP + 15-methyl-3-hydroxy-hexa-decanoyl-ACP in the cytosol. 15-methyl-3-oxo-hexa-decanoyl-ACP:NADP+ oxidoreductase (EC 1.1.1.0), no gene assigned.
- 15-methyl-3-hydroxy-hexa-decanoyl-ACP → H2O + 15-methyl-trans-hexa-dec-2-enoyl-ACP in the cytosol. 15-methyl-3-hydroxy-hexa-decanoyl-ACP hydro-lyase (EC 4.2.1.0), no gene assigned.
- NADPH + H+ + 15-methyl-trans-hexa-dec-2-enoyl-ACP → NADP + 15-methyl-hexa-decanoyl-ACP in the cytosol. 15-methyl-trans-hexa-dec-2-enoyl-ACP:NADP+ oxidoreductase (A-specific) (EC 1.3.1.0), no gene assigned.
- CoA + 2 H+ + 15-methyl-hexa-decanoyl-ACP → fa11coa + ACP in the cytosol. 15-methyl-hexa-decanoyl-ACP:[acyl-carrier-protein] transferase (EC 2.3.1.0), no gene assigned.
- NADPH + H+ + 4-methyl-3-oxo-hexanoyl-ACP → NADP + 4-methyl-3-hydroxy-hexanoyl-ACP in the cytosol. 4-methyl-3-oxo-hexanoyl-ACP:NADP+ oxidoreductase (EC 1.1.1.0), no gene assigned.
- 4-methyl-3-hydroxy-hexanoyl-ACP → H2O + 4-methyl-trans-hex-2-enoyl-ACP in the cytosol. 4-methyl-3-hydroxy-hexanoyl-ACP hydro-lyase (EC 4.2.1.0), no gene assigned.
- NADPH + H+ + 4-methyl-trans-hex-2-enoyl-ACP → NADP + 4-methyl-hexanoyl-ACP in the cytosol. 4-methyl-trans-hex-2-enoyl-ACP:NADP+ oxidoreductase (A-specific) (EC 1.3.1.0), no gene assigned.
- Malonyl-acyl-carrierprotein- + 4-methyl-hexanoyl-ACP → CO2 + ACP + 6-methyl-3-oxo-octanoyl-ACP in the cytosol. 4-methyl-hexanoyl-ACP:malonyl-[acyl-carrier-protein] C-acyltransferase (decarboxylating) (EC 2.3.1.0), no gene assigned.
- NADPH + H+ + 6-methyl-3-oxo-octanoyl-ACP → NADP + 6-methyl-3-hydroxy-octanoyl-ACP in the cytosol. 6-methyl-3-oxo-octanoyl-ACP:NADP+ oxidoreductase (EC 1.1.1.0), no gene assigned.
- 6-methyl-3-hydroxy-octanoyl-ACP → H2O + 6-methyl-trans-oct-2-enoyl-ACP in the cytosol. 6-methyl-3-hydroxy-octanoyl-ACP hydro-lyase (EC 4.2.1.0), no gene assigned.
- NADPH + H+ + 6-methyl-trans-oct-2-enoyl-ACP → NADP + 6-methyl-octanoyl-ACP in the cytosol. 6-methyl-trans-oct-2-enoyl-ACP:NADP+ oxidoreductase (A-specific) (EC 1.3.1.0), no gene assigned.
- Malonyl-acyl-carrierprotein- + 6-methyl-octanoyl-ACP → CO2 + ACP + 8-methyl-3-oxo-decanoyl-ACP in the cytosol. 6-methyl-octanoyl-ACP:malonyl-[acyl-carrier-protein] C-acyltransferase (decarboxylating) (EC 2.3.1.0), no gene assigned.
- NADPH + H+ + 8-methyl-3-oxo-decanoyl-ACP → NADP + 8-methyl-3-hydroxy-decanoyl-ACP in the cytosol. 8-methyl-3-oxo-decanoyl-ACP:NADP+ oxidoreductase (EC 1.1.1.0), no gene assigned.
- 8-methyl-3-hydroxy-decanoyl-ACP → H2O + 8-methyl-trans-dec-2-enoyl-ACP in the cytosol. 8-methyl-3-hydroxy-decanoyl-ACP hydro-lyase (EC 4.2.1.0), no gene assigned.
- NADPH + H+ + 8-methyl-trans-dec-2-enoyl-ACP → NADP + 8-methyl-decanoyl-ACP in the cytosol. 8-methyl-trans-dec-2-enoyl-ACP:NADP+ oxidoreductase (A-specific) (EC 1.3.1.0), no gene assigned.
- Malonyl-acyl-carrierprotein- + 8-methyl-decanoyl-ACP → CO2 + ACP + 10-methyl-3-oxo-dodecanoyl-ACP in the cytosol. 8-methyl-decanoyl-ACP:malonyl-[acyl-carrier-protein] C-acyltransferase (decarboxylating) (EC 2.3.1.0), no gene assigned.
- NADPH + H+ + 10-methyl-3-oxo-dodecanoyl-ACP → NADP + 10-methyl-3-hydroxy-dodecanoyl-ACP in the cytosol. 10-methyl-3-oxo-dodecanoyl-ACP:NADP+ oxidoreductase (EC 1.1.1.0), no gene assigned.
- 10-methyl-3-hydroxy-dodecanoyl-ACP → H2O + 10-methyl-trans-dodec-2-enoyl-ACP in the cytosol. 10-methyl-3-hydroxy-dodecanoyl-ACP hydro-lyase (EC 4.2.1.0), no gene assigned.
- NADPH + H+ + 10-methyl-trans-dodec-2-enoyl-ACP → NADP + 10-methyl-dodecanoyl-ACP in the cytosol. 10-methyl-trans-dodec-2-enoyl-ACP:NADP+ oxidoreductase (A-specific) (EC 1.3.1.0), no gene assigned.
- Malonyl-acyl-carrierprotein- + 10-methyl-dodecanoyl-ACP → CO2 + ACP + 12-methyl-3-oxo-tetra-decanoyl-ACP in the cytosol. 10-methyl-dodecanoyl-ACP:malonyl-[acyl-carrier-protein] C-acyltransferase (decarboxylating) (EC 2.3.1.0), no gene assigned.
- NADPH + H+ + 12-methyl-3-oxo-tetra-decanoyl-ACP → NADP + 12-methyl-3-hydroxy-tetra-decanoyl-ACP in the cytosol. 12-methyl-3-oxo-tetra-decanoyl-ACP:NADP+ oxidoreductase (EC 1.1.1.0), no gene assigned.
- 12-methyl-3-hydroxy-tetra-decanoyl-ACP → H2O + 12-methyl-trans-tetra-dec-2-enoyl-ACP in the cytosol. 12-methyl-3-hydroxy-tetra-decanoyl-ACP hydro-lyase (EC 4.2.1.0), no gene assigned.
- NADPH + H+ + 12-methyl-trans-tetra-dec-2-enoyl-ACP → NADP + 12-methyl-tetra-decanoyl-ACP in the cytosol. 12-methyl-trans-tetra-dec-2-enoyl-ACP:NADP+ oxidoreductase (A-specific) (EC 1.3.1.0), no gene assigned.
- Malonyl-acyl-carrierprotein- + 12-methyl-tetra-decanoyl-ACP → CO2 + ACP + 14-methyl-3-oxo-hexa-decanoyl-ACP in the cytosol. 12-methyl-tetra-decanoyl-ACP:malonyl-[acyl-carrier-protein] C-acyltransferase (decarboxylating) (EC 2.3.1.0), no gene assigned.
- NADPH + H+ + 14-methyl-3-oxo-hexa-decanoyl-ACP → NADP + 14-methyl-3-hydroxy-hexa-decanoyl-ACP in the cytosol. 14-methyl-3-oxo-hexa-decanoyl-ACP:NADP+ oxidoreductase (EC 1.1.1.0), no gene assigned.
- 14-methyl-3-hydroxy-hexa-decanoyl-ACP → H2O + 14-methyl-trans-hexa-dec-2-enoyl-ACP in the cytosol. 14-methyl-3-hydroxy-hexa-decanoyl-ACP hydro-lyase (EC 4.2.1.0), no gene assigned.
- NADPH + H+ + 14-methyl-trans-hexa-dec-2-enoyl-ACP → NADP + 14-methyl-hexa-decanoyl-ACP in the cytosol. 14-methyl-trans-hexa-dec-2-enoyl-ACP:NADP+ oxidoreductase (A-specific) (EC 1.3.1.0), no gene assigned.
- CoA + 2 H+ + 14-methyl-hexa-decanoyl-ACP → fa12coa + ACP in the cytosol. 14-methyl-hexa-decanoyl-ACP:[acyl-carrier-protein] transferase (EC 2.3.1.0), no gene assigned.
- H2O + 30 UDP-glucose + 30 UDP-N-acetyl-D-galactosamine → 30 UDP + 30 H+ + 30 UMP + tcam in the cytosol. TECA4S, no gene assigned.
- 2 Hydantoin-propionate → O2 + 2 H+ + 2 4-Imidazolone-5-propanoate in the cytosol. rxn00050 (EC 1.14.13.-), no gene assigned.
- 2 Phosphatidylglycerol dioctadecanoyl → Glycerol + Stearoylcardiolipin (B. subtilis) in the cytosol. stearoyl-cardiolipin synthase, no gene assigned.
- H2O + Adenosine 3-5-bisphosphate → Phosphate + AMP in the cytosol. Adenosine 3',5'-bisphosphate 3'-phosphohydrolase (EC 3.1.3.7), no gene assigned.
- NAD + 4-Hydroxy-benzylalcohol → NADH + H+ + p-Hydroxybenzaldehyde in the cytosol. 4-hydroxy-benzyl-alcohol dehydrogenase, no gene assigned.
- Allantoate → H2O + Allantoin in the cytosol. Allantoin amidohydrolase (EC 3.5.2.5), no gene assigned.
- Isopentenyldiphosphate + all-trans-Heptaprenyl diphosphate → PPi + H+ + Farnesylfarnesylgeraniol in the cytosol. rxn12008 (EC 2.5.1.-), no gene assigned.
- 2-Oxoglutarate + H+ + Isochorismate → CO2 + Pyruvate + SHCHC in the cytosol. menaquinone biosynthesis protein-related (EC 2.5.1.64, 4.1.1.71, 4.1.3.-), no gene assigned.
- TPP + ALCTT ⇌ Pyruvate + 2-Hydroxyethyl-ThPP in the cytosol. 2-Acetolactate pyruvate-lyase (carboxylating) (EC 2.2.1.6), encoded by AB656_RS07335 and AB656_RS07340.
- 2-Oxobutyrate + 2-Hydroxyethyl-ThPP ⇌ TPP + 2-Aceto-2-hydroxybutanoate in the cytosol. (S)-2-Aceto-2-hydroxybutanoate pyruvate-lyase (carboxylating) (EC 2.2.1.6), encoded by AB656_RS07335 and AB656_RS07340.
- O2 + 2-Octaprenyl-6-methoxyphenol → H2O + 2-Octaprenyl-6-methoxy-1,4-benzoquinone in the cytosol. 2-octaprenyl-6-methoxyphenol hydroxylase, no gene assigned.
- NH3 + H2O2 + Glycolaldehyde → H2O + O2 + Aminoethanol in the cytosol. Ethanolamine:oxygen oxidoreductase (deaminating) (EC 1.4.3.8), no gene assigned.
- 45 CDPglycerol + N-Acetyl-beta-D-mannosaminyl-1,4-N-acetyl-D- glucosaminyldiphosphoundecaprenol → 45 CMP + 45 H+ + Prenol-45n teichoic acid in the cytosol. CDP-glycerol:poly(glycerophosphate) glycerophosphotransferase (EC 2.7.8.12), no gene assigned.
- 45 ATP + 45 D-Alanine + Prenol-45n teichoic acid → 45 PPi + 45 AMP + 90 H+ + Prenol-45n teichoic acid-alanine substituted in the cytosol. D-alanine-poly(phosphoribitol) ligase (EC 6.1.1.13), no gene assigned.
- 45 UDP-glucose + Prenol-45n teichoic acid → 45 UDP + Prenol-45n teichoic acid-glucose substituted in the cytosol. Poly(glycerol-phosphate) alpha-glucosyltransferase (EC 2.4.1.52), no gene assigned.
- UDP-glucose + 1,2-Diacyl-sn-glycerol dioctadecanoyl → UDP + Monoglucosyl-1,2 distearoylglycerol in the cytosol. stearoyl-UDP-glucosyltransferase (monoglucosyl), no gene assigned.
- UDP-glucose + Monoglucosyl-1,2 distearoylglycerol → UDP + Diglucosyl-1,2 distearoylglycerol in the cytosol. stearoyl-UDP-glucosyltransferase (diglucosyl), no gene assigned.
- 24 CDPglycerol + Diglucosyl-1,2 distearoylglycerol → 24 CMP + 24 H+ + Stearoyllipoteichoic acid (n=24), linked, unsubstituted in the cytosol. stearoyl-lipoteichoic acid synthesis (n=24), linked, unsubstituted (EC 2.7.8.12), no gene assigned.
- 24 UDP-N-acetylglucosamine + Stearoyllipoteichoic acid (n=24), linked, unsubstituted ⇌ 24 UDP + Stearoyllipoteichoic acid (n=24), linked, N-acetyl-D-glucosamine in the cytosol. stearoyl-lipoteichoic acid synthesis (n=24), linked, N-acetylglucosamine substituted (EC 2.7.8.-), encoded by AB656_RS03820.
- 24 UDP-glucose + Stearoyllipoteichoic acid (n=24), linked, unsubstituted → 24 UDP + Stearoyllipoteichoic acid (n=24), linked, glucose substituted in the cytosol. stearoyl-lipoteichoic acid synthesis (n=24), linked, glucose substituted (EC 2.4.1.52), no gene assigned.
- 24 ATP + 24 D-Alanine + Stearoyllipoteichoic acid (n=24), linked, unsubstituted → 24 PPi + 24 AMP + 48 H+ + Stearoyllipoteichoic acid (n=24), linked, D-alanine substituted in the cytosol. stearoyl-lipoteichoic acid synthesis (n=24), unlinked, D-alanine substituted, no gene assigned.
- H2O + trdox + Peptide-L-methionine ⇌ trdrd + Peptide-L-methionine (R)-S-oxide in the cytosol. peptide-methionine:thioredoxin-disulfide S-oxidoreductase (EC 1.8.4.12), encoded by AB656_RS03005.
- H2O2 + trdrd → 2 H2O + trdox in the cytosol. hydrogen peroxide reductase (thioredoxin) (EC 1.11.1.-), encoded by AB656_RS00265.